Methylobacterium_sp__Leaf92_SEED_model (roschlec/phdproject): Amino sugar and nucleotide sugar metabolism
Organism: Methylobacterium sp. Leaf92
14 reactions and 16 genes.
The model file names no subsystems; reactions are grouped by the subsystem or pathway that their identifiers have in BiGG, VMH, KEGG or MetaCyc, so a group may be only a fragment of its pathway.

1. CDPglucose 4,6-hydro-lyase (rxn01750_c0), EC 4.2.1.45
   CDP-glucose -> H2O + CDP-4-dehydro-6-deoxy-D-glucose  (cytosol_0)
   Genes: fig|1736248.4.peg.36

2. CDP-3,6-dideoxy-D-glucose 2-epimerase (rxn02975_c0), EC 5.1.3.10
   CDPparatose <-> CDPtyvelose  (cytosol_0)
   Genes: fig|1736248.4.peg.1858

3. N-Acetyl-D-glucosamine 1-phosphate 1,6-phosphomutase (rxn01505_c0), EC 5.4.2.3
   N-Acetyl-D-glucosamine 6-phosphate <-> N-Acetyl-D-glucosamine1-phosphate  (cytosol_0)
   Genes: fig|1736248.4.peg.4104

4. UTP:N-acetyl-alpha-D-glucosamine-1-phosphate uridylyltransferase (rxn00293_c0), EC 2.7.7.23
   UTP + N-Acetyl-D-glucosamine1-phosphate <-> PPi + UDP-N-acetylglucosamine  (cytosol_0)
   Genes: fig|1736248.4.peg.2629 and fig|1736248.4.peg.2629

5. UDP-N-acetyl-D-glucosamine 2-epimerase (rxn00292_c0), EC 3.2.1.183, 5.1.3.14
   H2O + UDP-N-acetylglucosamine -> UDP + N-Acetyl-D-mannosamine  (cytosol_0)
   Genes: fig|1736248.4.peg.1858

6. UDP-N-acetyl-D-glucosamine 4-epimerase (rxn00295_c0), EC 5.1.3.2, 5.1.3.7
   UDP-N-acetylglucosamine <-> UDP-N-acetyl-D-galactosamine  (cytosol_0)
   Genes: fig|1736248.4.peg.3354 or fig|1736248.4.peg.4097 or fig|1736248.4.peg.718 or fig|1736248.4.peg.39 or fig|1736248.4.peg.2656

7. UDP-N-acetyl-D-glucosamine 2-epimerase (rxn00297_c0), EC 5.1.3.14
   UDP-N-acetylglucosamine <-> UDP-N-acetyl-D-mannosamine  (cytosol_0)
   Genes: fig|1736248.4.peg.1858

8. Phosphoenolpyruvate UDP N acetyl D glucosamine 1 carboxyvinyl transferase (rxn00461_c0), EC 2.5.1.7
   UDP-N-acetylglucosamine + Phosphoenolpyruvate <-> Phosphate + UDP-N-acetylglucosamine enolpyruvate  (cytosol_0)
   Genes: fig|1736248.4.peg.3306

9. UDP-N-acetylmuramate:NADP+ oxidoreductase (rxn02285_c0), EC 1.1.1.158, 1.3.1.98
   NADP + UDP-MurNAc <-> NADPH + H+ + UDP-N-acetylglucosamine enolpyruvate  (cytosol_0)
   Genes: fig|1736248.4.peg.803

10. N-Acetyl-D-glucosamine-6-phosphate amidohydrolase (rxn01484_c0), EC 3.5.1.25
   H2O + N-Acetyl-D-glucosamine 6-phosphate <-> Acetate + D-Glucosamine phosphate  (cytosol_0)
   Genes: fig|1736248.4.peg.2719

11. D glucosamine 6 phosphate aminohydrolase ketol isomerizing (rxn00552_c0), EC 3.5.99.6
   H2O + D-Glucosamine phosphate -> NH3 + D-fructose-6-phosphate  (cytosol_0)
   Genes: fig|1736248.4.peg.2718

12. D-Glucosamine 1-phosphate 1,6-phosphomutase (rxn01485_c0), EC 5.4.2.10
   D-Glucosamine1-phosphate <-> D-Glucosamine phosphate  (cytosol_0)
   Genes: fig|1736248.4.peg.3641 or fig|1736248.4.peg.2662

13. chitobiose N acetylglucosaminohydrolase (rxn00016_c0), EC 3.2.1.52
   H2O + Chitobiose -> 2 N-Acetyl-D-glucosamine  (cytosol_0)
   Genes: fig|1736248.4.peg.4914

14. Acetyl-CoA:D-glucosamine-1-phosphate N-acetyltransferase (rxn03638_c0), EC 2.3.1.157
   Acetyl-CoA + D-Glucosamine1-phosphate -> CoA + H+ + N-Acetyl-D-glucosamine1-phosphate  (cytosol_0)
   Genes: fig|1736248.4.peg.2629 and fig|1736248.4.peg.2629

Genes: fig|1736248.4.peg.36, fig|1736248.4.peg.1858, fig|1736248.4.peg.3354, fig|1736248.4.peg.4097, fig|1736248.4.peg.718, fig|1736248.4.peg.39, fig|1736248.4.peg.2656, fig|1736248.4.peg.4104, fig|1736248.4.peg.2719, fig|1736248.4.peg.2718, fig|1736248.4.peg.803, fig|1736248.4.peg.3306, fig|1736248.4.peg.4914, fig|1736248.4.peg.2629, fig|1736248.4.peg.3641, fig|1736248.4.peg.2662